76857.9 (emmamglass/Bacterial_Pathogens_GENRE_Database): genome-scale metabolic model of Fusobacterium polymorphum
File 76857.9.sbml in the GitHub repository emmamglass/Bacterial_Pathogens_GENRE_Database.

The model has 994 reactions, 1111 metabolites and 789 genes. Metabolites by compartment: cytosol 1073, extracellular 38.
The model file names no subsystems; reactions are grouped by the subsystem or pathway that their identifiers have in BiGG, VMH, KEGG or MetaCyc, so a group may be only a fragment of its pathway.

Subsystems (reactions, genes):
- Reactions with no subsystem: 118, 131
- Purine metabolism: 61, 82
- Porphyrin and chlorophyll metabolism: 45, 56
- Exchange and demand reactions: 40, 0
- Fatty acid biosynthesis: 35, 13
- Transport: 33, 0
- Pyrimidine metabolism: 31, 55
- Glycolysis / Gluconeogenesis: 25, 28
- Cysteine and methionine metabolism: 25, 29
- Amino sugar and nucleotide sugar metabolism: 21, 18
- Aminoacyl-tRNA biosynthesis: 20, 31
- Glycine, serine and threonine metabolism: 20, 20
- Arginine and proline metabolism: 19, 17
- Lipopolysaccharide biosynthesis: 18, 23
- Valine, leucine and isoleucine biosynthesis: 17, 10
- Alanine, aspartate and glutamate metabolism: 16, 16
- One carbon pool by folate: 16, 11
- Phenylalanine, tyrosine and tryptophan biosynthesis: 15, 17
- Folate biosynthesis: 15, 13
- Glycerophospholipid metabolism: 15, 20
- Ubiquinone and other terpenoid-quinone biosynthesis: 14, 11
- Starch and sucrose metabolism: 13, 11
- Valine, leucine and isoleucine degradation: 13, 8
- Pantothenate and CoA biosynthesis: 12, 12
- Nicotinate and nicotinamide metabolism: 12, 13
- Terpenoid backbone biosynthesis: 12, 10
- Galactose metabolism: 10, 5
- Pentose phosphate pathway: 9, 11
- Riboflavin metabolism: 9, 9
- Phenylalanine metabolism: 9, 15
- Propanoate metabolism: 9, 18
- Thiamine metabolism: 9, 9
- Selenocompound metabolism: 8, 20
- Fatty Acid Degradation: 8, 8
- Pyruvate metabolism: 8, 15
- Peptidoglycan biosynthesis: 7, 13
- Tryptophan metabolism: 7, 10
- Aminobenzoate degradation: 7, 9
- Biotin metabolism: 7, 8
- Glycerolipid metabolism: 7, 7
- Lysine degradation: 7, 7
- Histidine metabolism: 6, 7
- Nitrogen metabolism: 6, 10
- Fructose and mannose metabolism: 6, 9
- Chloroalkane and chloroalkene degradation: 6, 3
- Glucosinolate biosynthesis: 6, 1
- Limonene and pinene degradation: 6, 3
- Chlorocyclohexane and chlorobenzene degradation: 6, 2
- Glutathione metabolism: 5, 6
- Lysine biosynthesis: 5, 11
- Drug metabolism - other enzymes: 5, 3
- Butanoate metabolism: 5, 7
- Glyoxylate and dicarboxylate metabolism: 5, 5
- D-Glutamine and D-glutamate metabolism: 4, 5
- Streptomycin biosynthesis: 4, 9
- Ascorbate and aldarate metabolism: 4, 5
- Methane metabolism: 4, 5
- Taurine and hypotaurine metabolism: 4, 5
- Benzoate degradation: 4, 5
- beta-Alanine metabolism: 4, 4
- Toluene degradation: 4, 2
- Vitamin B6 metabolism: 4, 2
- fatty acid beta-oxidation II (peroxisome): 3, 4
- Citrate cycle (TCA cycle): 3, 5
- Pentose and glucuronate interconversions: 3, 4
- Sulfur metabolism: 3, 6
- Tyrosine metabolism: 3, 4
- Carotenoid biosynthesis: 3, 3
- Monoterpenoid biosynthesis: 3, 1
- Fluorobenzoate degradation: 3, 2
- Drug metabolism - cytochrome P450: 3, 1
- Styrene degradation: 2, 4
- Carbon fixation in photosynthetic organisms: 2, 3
- Phosphonate and phosphinate metabolism: 2, 2
- D-Alanine metabolism: 2, 3
- Steroid degradation: 2, 2
- Penicillin and cephalosporin biosynthesis: 2, 3
- Caprolactam degradation: 2, 3
- Biosynthesis of type II polyketide products: 2, 1
- Arachidonic acid metabolism: 2, 2
- Butirosin and neomycin biosynthesis: 2, 5
- Sphingolipid metabolism: 2, 2
- Retinol metabolism: 2, 2
- Naphthalene degradation: 2, 1
- Diterpenoid biosynthesis: 2, 0
- Inositol phosphate metabolism: 2, 0
- Kdo transfer to lipid IVA III (Chlamydia): 1, 4
- N-Glycan biosynthesis: 1, 2
- glycerol degradation V: 1, 7
- Biosynthesis of ansamycins: 1, 2
- citrate lyase activation: 1, 3
- acetyl-CoA fermentation to butanoate II: 1, 1
- Zeatin biosynthesis: 1, 1
- cyanate degradation: 1, 1
- Insect hormone biosynthesis: 1, 1
- trehalose degradation I (low osmolarity): 1, 1
- Biosynthesis of unsaturated fatty acids: 1, 3
- molybdenum cofactor biosynthesis: 1, 2
- C5-Branched dibasic acid metabolism: 1, 2
- Xylene degradation: 1, 1
- superpathway of seleno-compound metabolism: 1, 3
- Phenylpropanoid biosynthesis: 1, 1
- superpathway of (Kdo)2-lipid A biosynthesis: 1, 1
- Fatty acid elongation: 1, 1
- Cutin, suberine and wax biosynthesis: 1, 1
- Carbon fixation pathways in prokaryotes: 1, 1
- Metabolism of xenobiotics by cytochrome P450: 1, 1
- Steroid hormone biosynthesis: 1, 1
- reactive oxygen species degradation: 1, 0
- oleate biosynthesis III (cyanobacteria): 1, 0
- sedoheptulose bisphosphate bypass: 1, 0
- chitin degradation I (archaea): 1, 0
- lovastatin biosynthesis: 1, 0
- L-tyrosine degradation III: 1, 0
- iron reduction and absorption: 1, 0
- superpathway of chorismate metabolism: 1, 0
- hydrogen production I: 1, 0
- Biosynthesis of 12-, 14- and 16-membered macrolides: 1, 0

Biomass reaction Biomass Reaction: 0.4 Protein biosynthesis + 0.15 RNA transcription + 0.05 DNA replication + 0.05 Lipid + 0.2 Cofactor Pool + 20 H2O + 20 ATP => Biomass + 20 ADP + 20 Phosphate